# Biosynthesis of secondary metabolites - Puccinia striiformis f. sp. tritici (wheat yellow rust fungus) (part 2 of 3)
KEGG pathway pstr01110
Organism: Puccinia striiformis f. sp. tritici (wheat yellow rust fungus) (Eukaryotes > Fungi > Basidiomycetes > Pucciniomycetes)
Projected from a reference pathway through KEGG orthologs, so not all of it need apply to this organism.

[Ornithine-ammonia cycle (module M00978, partly present)]
5) N-(L-Arginino)succinate <=> L-Arginine. N-(L-Arginino)succinate <=> Fumarate + L-Arginine (R01086, EC 4.3.2.1). Catalysed by argininosuccinate lyase: Pst134EA_017779.
6) L-Arginine <=> CO2 + Ammonia. Reaction R13308. No gene is listed for this step.

[Ascorbate biosynthesis, plants, fructose-6P => ascorbate (module M00114, partly present)]
1) D-Fructose 6-phosphate <=> D-Mannose 6-phosphate. D-Mannose 6-phosphate <=> D-Fructose 6-phosphate (R00772, EC 5.3.1.8). Catalysed by mannose-6-phosphate isomerase: Pst134EA_008945, Pst134EA_008946.
2) D-Mannose 6-phosphate <=> D-Mannose 1-phosphate (R01818, EC 5.4.2.8). Catalysed by phosphomannomutase: Pst134EA_025626.
3) D-Mannose 1-phosphate <=> GDP-mannose. GTP + D-Mannose 1-phosphate <=> Diphosphate + GDP-mannose (R00885, EC 2.7.7.13). Catalysed by mannose-1-phosphate guanylyltransferase: Pst134EA_000379, Pst134EA_027081.
4) GDP-mannose <=> GDP-L-galactose. Reaction R00889. No gene is listed for this step.
5) GDP-L-galactose <=> beta-L-Galactose 1-phosphate. Reaction R07678. No gene is listed for this step.
6) beta-L-Galactose 1-phosphate <=> L-Galactose. Reaction R07674. No gene is listed for this step.
7) L-Galactose <=> L-Galactono-1,4-lactone. L-Galactose + NAD+ <=> L-Galactono-1,4-lactone + NADH + H+ (R07675, EC 1.1.1.316). Catalysed by L-galactose dehydrogenase: Pst134EA_015820.
8) L-Galactono-1,4-lactone <=> Ascorbate. Reaction R00640. No gene is listed for this step.

[Pantothenate biosynthesis, valine/L-aspartate => pantothenate (module M00119, partly present)]
1) L-Valine <=> 3-Methyl-2-oxobutanoic acid. Reaction R01214 (Pst134EA_011074, Pst134EA_011378), as in step 5 of module M00019.
2) 3-Methyl-2-oxobutanoic acid <=> 2-Dehydropantoate. 5,10-Methylenetetrahydrofolate + 3-Methyl-2-oxobutanoic acid + H2O <=> Tetrahydrofolate + 2-Dehydropantoate (R01226, EC 2.1.2.11). Catalysed by 3-methyl-2-oxobutanoate hydroxymethyltransferase: Pst134EA_022596.
3) 2-Dehydropantoate <=> (R)-Pantoate. Reaction R02472. No gene is listed for this step.
4) New starting compound: L-Aspartate <=> beta-Alanine. L-Aspartate <=> beta-Alanine + CO2 (R00489, EC 4.1.1.15). Catalysed by glutamate decarboxylase: Pst134EA_024068, Pst134EA_031932.
5) (R)-Pantoate + beta-Alanine <=> Pantothenate. ATP + (R)-Pantoate + beta-Alanine <=> AMP + Diphosphate + Pantothenate (R02473, EC 6.3.2.1). Catalysed by pantoate--beta-alanine ligase: Pst134EA_003230, Pst134EA_015840.

[Neurosporaxanthin biosynthesis, fungi, lycopene => neurosporaxanthin (module M01042, partly present)]
1) Lycopene <=> 3,4-Dehydrolycopene. Lycopene + Reduced acceptor + Oxygen <=> 3,4-Dehydrolycopene + Acceptor + H2O (R07518, EC 1.3.99.30). Catalysed by phytoene desaturase (3,4-didehydrolycopene-forming): Pst134EA_015845.
2) 3,4-Dehydrolycopene <=> Torulene (R10508, EC 5.5.1.19). Catalysed by 15-cis-phytoene synthase / lycopene beta-cyclase: Pst134EA_011843, Pst134EA_011850.
3) Torulene <=> 4'-Apo-beta,psi-caroten-4'-al. Reaction R09782. No gene is listed for this step.
4) 4'-Apo-beta,psi-caroten-4'-al <=> Neurosporaxanthin. Reaction R09783. No gene is listed for this step.

[Further reactions]
- Cycloartenol <=> 24-Methylidenecycloartanol. Cycloartenol + S-Adenosyl-L-methionine <=> 24-Methylidenecycloartanol + S-Adenosyl-L-homocysteine (R07481, EC 2.1.1.41). Catalysed by sterol 24-C-methyltransferase: Pst134EA_005187, Pst134EA_005301.
- Obtusifoliol <=> 4alpha-Methyl-5alpha-ergosta-8,14,24(28)-trien-3beta-ol. Obtusifoliol + 3 [Reduced NADPH---hemoprotein reductase] + 3 Oxygen <=> 4alpha-Methyl-5alpha-ergosta-8,14,24(28)-trien-3beta-ol + Formate + 3 [Oxidized NADPH---hemoprotein reductase] + 4 H2O (R05731, EC 1.14.14.154). Catalysed by sterol 14alpha-demethylase: Pst134EA_017948.
- 4alpha-Methyl-5alpha-ergosta-8,14,24(28)-trien-3beta-ol <=> 4alpha-Methylfecosterol. 4alpha-Methyl-5alpha-ergosta-8,14,24(28)-trien-3beta-ol + NADPH + H+ <=> 4alpha-Methylfecosterol + NADP+ (R07483, EC 1.3.1.70). Catalysed by Delta14-sterol reductase: Pst134EA_003092.
- Delta7-Avenasterol <=> 5-Dehydroavenasterol. Delta7-Avenasterol + 2 Ferrocytochrome b5 + Oxygen + 2 H+ <=> 5-Dehydroavenasterol + 2 Ferricytochrome b5 + 2 H2O (R07486, EC 1.14.19.20). Catalysed by Delta7-sterol 5-desaturase: Pst134EA_029220.
- OPC8-CoA <=> trans-2-Enoyl-OPC8-CoA. OPC8-CoA + FAD <=> trans-2-Enoyl-OPC8-CoA + FADH2 (R07888, EC 1.3.3.6). Catalysed by acyl-CoA oxidase: Pst134EA_000556, Pst134EA_015186.
- 3-Oxo-OPC8-CoA <=> OPC6-CoA. OPC6-CoA + Acetyl-CoA <=> CoA + 3-Oxo-OPC8-CoA (R07891, EC 2.3.1.16). Catalysed by acetyl-CoA acyltransferase 1: Pst134EA_015885, Pst134EA_029190.
- OPC6-CoA <=> trans-2-Enoyl-OPC6-CoA. OPC6-CoA + FAD <=> trans-2-Enoyl-OPC6-CoA + FADH2 (R07892, EC 1.3.3.6). Catalysed by acyl-CoA oxidase: Pst134EA_000556, Pst134EA_015186.
- 3-Oxo-OPC6-CoA <=> OPC4-CoA. OPC4-CoA + Acetyl-CoA <=> CoA + 3-Oxo-OPC6-CoA (R07895, EC 2.3.1.16). Catalysed by acetyl-CoA acyltransferase 1: Pst134EA_015885, Pst134EA_029190.
- OPC4-CoA <=> trans-2-Enoyl-OPC4-CoA. OPC4-CoA + FAD <=> trans-2-Enoyl-OPC4-CoA + FADH2 (R07896, EC 1.3.3.6). Catalysed by acyl-CoA oxidase: Pst134EA_000556, Pst134EA_015186.
- 3-Oxo-OPC4-CoA <=> (+)-7-Isojasmonic acid CoA. (+)-7-Isojasmonic acid CoA + Acetyl-CoA <=> CoA + 3-Oxo-OPC4-CoA (R07899, EC 2.3.1.16). Catalysed by acetyl-CoA acyltransferase 1: Pst134EA_015885, Pst134EA_029190.
- L-Phenylalanine <=> trans-Cinnamate. L-Phenylalanine <=> trans-Cinnamate + Ammonia (R00697, EC 4.3.1.24). Catalysed by phenylalanine ammonia-lyase: Pst134EA_011368, Pst134EA_017483, Pst134EA_032475.
- 4-Hydroxybenzoate + all-trans-Polyprenyl diphosphate <=> 4-Hydroxy-3-polyprenylbenzoate. all-trans-Polyprenyl diphosphate + 4-Hydroxybenzoate <=> 4-Hydroxy-3-polyprenylbenzoate + Diphosphate (R05000, EC 2.5.1.39). Catalysed by 4-hydroxybenzoate polyprenyltransferase: Pst134EA_013691.
- 2-Methoxy-6-all-trans-polyprenyl-1,4-benzoquinol <=> 5-Methoxy-2-methyl-3-(all-trans-polyprenyl)benzene-1,4-diol. S-Adenosyl-L-methionine + 2-Methoxy-6-all-trans-polyprenyl-1,4-benzoquinol <=> S-Adenosyl-L-homocysteine + 5-Methoxy-2-methyl-3-(all-trans-polyprenyl)benzene-1,4-diol (R09737, EC 2.1.1.201). Catalysed by 2-methoxy-6-polyprenyl-1,4-benzoquinol methylase: Pst134EA_019197.
- Glycine <=> 5-Aminolevulinate. Succinyl-CoA + Glycine <=> 5-Aminolevulinate + CoA + CO2 (R00830, EC 2.3.1.37). Catalysed by 5-aminolevulinate synthase: Pst134EA_026655, Pst134EA_032248.
- L-Methionine <=> S-Adenosyl-L-methionine. Orthophosphate + Diphosphate + S-Adenosyl-L-methionine <=> ATP + L-Methionine + H2O (R00177, EC 2.5.1.6). Catalysed by S-adenosylmethionine synthetase: Pst134EA_001125, Pst134EA_027139, Pst134EA_027143.
- Amylose <=> Starch (R02110, EC 2.4.1.18). Catalysed by 1,4-alpha-glucan branching enzyme: Pst134EA_011099.
- Lycopene <=> gamma-Carotene (R05341, EC 5.5.1.19). Catalysed by 15-cis-phytoene synthase / lycopene beta-cyclase: Pst134EA_011843, Pst134EA_011850.
- gamma-Carotene <=> beta-Carotene (R03824, EC 5.5.1.19). Catalysed by 15-cis-phytoene synthase / lycopene beta-cyclase: Pst134EA_011843, Pst134EA_011850.
- Chorismate <=> Prephenate (R01715, EC 5.4.99.5). Catalysed by chorismate mutase: Pst134EA_013457.
- Phenylpyruvate <=> L-Phenylalanine. L-Phenylalanine + 2-Oxoglutarate <=> Phenylpyruvate + L-Glutamate (R00694, EC 2.6.1.1, 2.6.1.9). Catalysed by histidinol-phosphate aminotransferase: Pst134EA_019558; aspartate aminotransferase, cytoplasmic: Pst134EA_002410; aspartate aminotransferase, mitochondrial: Pst134EA_007643, Pst134EA_033254, Pst134EA_033255.
- O-Acetyl-L-serine + Hydrogen sulfide <=> L-Cysteine. O-Acetyl-L-serine + Hydrogen sulfide <=> L-Cysteine + Acetate (R00897, EC 2.5.1.47). Catalysed by cysteine synthase: Pst134EA_022881.
- 3-Dehydroshikimate <=> 3,4-Dihydroxybenzoate. 3-Dehydroshikimate <=> 3,4-Dihydroxybenzoate + H2O (R01627, EC 4.2.1.118). Catalysed by 3-dehydroshikimate dehydratase: Pst134EA_029016.
- Anhydromevalonyl-CoA + N5-Hydroxy-L-ornithine => N5-Anhydromevalonyl-N5-hydroxy-L-ornithine. N5-Hydroxy-L-ornithine + Anhydromevalonyl-CoA <=> N5-Anhydromevalonyl-N5-hydroxy-L-ornithine + CoA (R13753, EC 2.3.1.-). Catalysed by N5-hydroxy-L-ornithine N5-transacylase: Pst134EA_020900.
- L-Histidine => Hercynine. L-Histidine + 3 S-Adenosyl-L-methionine + H+ <=> Hercynine + 3 S-Adenosyl-L-homocysteine (R01169, EC 2.1.1.44). Catalysed by L-histidine Nalpha-methyltransferase / hercynylcysteine S-oxide synthase: Pst134EA_020867.
- trans,trans-Farnesyl diphosphate <=> ditrans,polycis-Polyprenyl diphosphate. trans,trans-Farnesyl diphosphate + n Isopentenyl diphosphate <=> ditrans,polycis-Polyprenyl diphosphate + n Diphosphate (R05556, EC 2.5.1.87). Catalysed by ditrans,polycis-polyprenyl diphosphate synthase: Pst134EA_007430, Pst134EA_007731, Pst134EA_032087; dehydrodolichyl diphosphate syntase complex subunit NUS1: Pst134EA_011778.
- trans,trans-Farnesyl diphosphate <=> all-trans-Hexaprenyl diphosphate. trans,trans-Farnesyl diphosphate + 3 Isopentenyl diphosphate <=> all-trans-Hexaprenyl diphosphate + 3 Diphosphate (R09245, EC 2.5.1.83). Catalysed by hexaprenyl diphosphate synthase: Pst134EA_000298, Pst134EA_000303.
- trans,trans-Farnesyl diphosphate <=> S-Farnesyl protein. trans,trans-Farnesyl diphosphate + Protein-cysteine <=> S-Farnesyl protein + Diphosphate (R09844, EC 2.5.1.58). Catalysed by protein farnesyltransferase subunit beta: Pst134EA_005391, Pst134EA_008949; protein farnesyltransferase/geranylgeranyltransferase type-1 subunit alpha: Pst134EA_005318.
- S-Farnesyl protein <=> Protein C-terminal S-farnesyl-L-cysteine. S-Farnesyl protein + H2O <=> Protein C-terminal S-farnesyl-L-cysteine + Peptide (R09845, EC 3.4.24.84). Catalysed by STE24 endopeptidase: Pst134EA_011207; intramembrane prenyl-peptidase: Pst134EA_009543, Pst134EA_031688.
- Protein C-terminal S-farnesyl-L-cysteine <=> Protein C-terminal S-farnesyl-L-cysteine methyl ester. S-Adenosyl-L-methionine + Protein C-terminal S-farnesyl-L-cysteine <=> S-Adenosyl-L-homocysteine + Protein C-terminal S-farnesyl-L-cysteine methyl ester (R04496, EC 2.1.1.100). Catalysed by protein-S-isoprenylcysteine O-methyltransferase: Pst134EA_002862.
- Farnesylcysteine <=> 2-trans,6-trans-Farnesal. Farnesylcysteine + Oxygen + H2O <=> 2-trans,6-trans-Farnesal + L-Cysteine + Hydrogen peroxide (R09562, EC 1.8.3.5, 1.8.3.6). Catalysed by prenylcysteine oxidase / farnesylcysteine lyase: Pst134EA_000158.
- Lanosterol <=> 4,4-Dimethyl-5alpha-cholesta-8,14,24-trien-3beta-ol. Lanosterol + 6 Reduced ferredoxin + 6 H+ + 3 Oxygen <=> 4,4-Dimethyl-5alpha-cholesta-8,14,24-trien-3beta-ol + Formate + 6 Oxidized ferredoxin + 4 H2O (R12323, EC 1.14.15.36). Catalysed by sterol 14alpha-demethylase: Pst134EA_017948.
- Acyl-carrier protein + Malonyl-CoA <=> Malonyl-[acyl-carrier protein]. Malonyl-CoA + Acyl-carrier protein <=> CoA + Malonyl-[acyl-carrier protein] (R01626, EC 2.3.1.39). Catalysed by [acyl-carrier-protein] S-malonyltransferase: Pst134EA_011720.
- Acetyl-CoA + Oxaloacetate <=> Citrate. ATP + Citrate + CoA <=> ADP + Orthophosphate + Acetyl-CoA + Oxaloacetate (R00352, EC 2.3.3.8). Catalysed by ATP citrate (pro-S)-lyase: Pst134EA_009463, Pst134EA_009464, Pst134EA_031414, Pst134EA_031418.
- Acetyl-CoA <=> Malonyl-CoA. ATP + Acetyl-CoA + HCO3- <=> ADP + Orthophosphate + Malonyl-CoA (R00742, EC 6.4.1.2). Catalysed by acetyl-CoA carboxylase / biotin carboxylase 1: Pst134EA_025761.
- Acetaldehyde <=> Acetate. Acetaldehyde + NAD+ + H2O <=> Acetate + NADH + H+ (R00710, EC 1.2.1.3). Catalysed by aldehyde dehydrogenase (NAD+): Pst134EA_004723, Pst134EA_004724, Pst134EA_009153, Pst134EA_020715, Pst134EA_026680, Pst134EA_026681; aldehyde dehydrogenase family 7 member A1: Pst134EA_000687.
- Acetate <=> Acetyl-CoA. ATP + Acetate + CoA <=> AMP + Diphosphate + Acetyl-CoA (R00235, EC 6.2.1.1). Catalysed by acetyl-CoA synthetase: Pst134EA_030569.
- Propanoyl-CoA + Acetyl-CoA <=> 2-Methylacetoacetyl-CoA. Propanoyl-CoA + Acetyl-CoA <=> CoA + 2-Methylacetoacetyl-CoA (R00927, EC 2.3.1.16). Catalysed by acetyl-CoA acyltransferase 2: Pst134EA_000707; acetyl-CoA acyltransferase 1: Pst134EA_015885, Pst134EA_029190.
- cis-beta-D-Glucosyl-2-hydroxycinnamate <=> cis-2-Hydroxycinnamate. cis-beta-D-Glucosyl-2-hydroxycinnamate + H2O <=> cis-2-Hydroxycinnamate + D-Glucose (R04998, EC 3.2.1.21). Catalysed by beta-glucosidase: Pst134EA_001116, Pst134EA_001117.
- Malonyl-CoA <=> Dodecanoyl-[acyl-carrier protein]. Malonyl-CoA + Acetyl-CoA <=> Dodecanoyl-[acyl-carrier protein] (R11671). Catalysed by 3-oxoacyl-[acyl-carrier protein] reductase: Pst134EA_019032; [acyl-carrier-protein] S-malonyltransferase: Pst134EA_011720.
- 4-Hydroxybenzoate + all-trans-Nonaprenyl diphosphate <=> 3-Nonaprenyl-4-hydroxybenzoate. all-trans-Nonaprenyl diphosphate + 4-Hydroxybenzoate <=> Diphosphate + 3-Nonaprenyl-4-hydroxybenzoate (R07273, EC 2.5.1.39). Catalysed by 4-hydroxybenzoate polyprenyltransferase: Pst134EA_013691.
- L-Aspartate <=> Oxaloacetate. L-Aspartate + 2-Oxoglutarate <=> Oxaloacetate + L-Glutamate (R00355, EC 2.6.1.1). Catalysed by aspartate aminotransferase, cytoplasmic: Pst134EA_002410; aspartate aminotransferase, mitochondrial: Pst134EA_007643, Pst134EA_033254, Pst134EA_033255.
- Oxaloacetate <=> Phosphoenolpyruvate. ATP + Oxaloacetate <=> ADP + Phosphoenolpyruvate + CO2 (R00341, EC 4.1.1.49). Catalysed by phosphoenolpyruvate carboxykinase (ATP): Pst134EA_022703.
- Pyruvate <=> Phosphoenolpyruvate. ATP + Pyruvate <=> ADP + Phosphoenolpyruvate (R00200, EC 2.7.1.40). Catalysed by pyruvate kinase: Pst134EA_011233.
- Pyruvate <=> Acetyl-CoA. Pyruvate + CoA + NAD+ <=> Acetyl-CoA + CO2 + NADH + H+ (R00209, EC 1.2.1.104). Catalysed by pyruvate dehydrogenase E1 component subunit alpha: Pst134EA_029419; pyruvate dehydrogenase E1 component subunit beta: Pst134EA_011042; dihydrolipoyl dehydrogenase: Pst134EA_017935; pyruvate dehydrogenase E2 component (dihydrolipoyllysine-residue acetyltransferase): Pst134EA_007689.
- Dopamine <=> 3,4-Dihydroxyphenylacetaldehyde. Dopamine + H2O + Oxygen <=> 3,4-Dihydroxyphenylacetaldehyde + Ammonia + Hydrogen peroxide (R04300, EC 1.4.3.21). Catalysed by primary-amine oxidase: Pst134EA_029212.
- L-Tyrosine <=> 3,4-Dihydroxy-L-phenylalanine. L-Tyrosine + Oxygen <=> 3,4-Dihydroxy-L-phenylalanine + H2O (R00731, EC 1.14.18.1). Catalysed by tyrosinase: Pst134EA_003354, Pst134EA_026778, Pst134EA_026779, Pst134EA_026780, Pst134EA_026810, Pst134EA_027080, Pst134EA_027082, Pst134EA_031680.
- L-Tyrosine <=> 3-(4-Hydroxyphenyl)pyruvate. L-Tyrosine + 2-Oxoglutarate <=> 3-(4-Hydroxyphenyl)pyruvate + L-Glutamate (R00734, EC 2.6.1.1, 2.6.1.9). Catalysed by histidinol-phosphate aminotransferase: Pst134EA_019558; aspartate aminotransferase, cytoplasmic: Pst134EA_002410; aspartate aminotransferase, mitochondrial: Pst134EA_007643, Pst134EA_033254, Pst134EA_033255.
- Tyramine <=> Dopamine. Tyramine + Oxygen + NADH + H+ <=> Dopamine + NAD+ + H2O (R02383, EC 1.14.18.1). Catalysed by tyrosinase: Pst134EA_003354, Pst134EA_026778, Pst134EA_026779, Pst134EA_026780, Pst134EA_026810, Pst134EA_027080, Pst134EA_027082, Pst134EA_031680.
- Geranylgeranyl diphosphate <=> all-trans-Hexaprenyl diphosphate. Geranylgeranyl diphosphate + 2 Isopentenyl diphosphate <=> all-trans-Hexaprenyl diphosphate + 2 Diphosphate (R09246, EC 2.5.1.82). Catalysed by hexaprenyl diphosphate synthase: Pst134EA_000298, Pst134EA_000303.
- Dimethylallyl diphosphate <=> tRNA containing 6-isopentenyladenosine. Dimethylallyl diphosphate + tRNA adenine <=> Diphosphate + tRNA containing 6-isopentenyladenosine (R01122, EC 2.5.1.75). Catalysed by tRNA dimethylallyltransferase: Pst134EA_000201.
- Menaquinone <=> Menaquinol. Menaquinone + H+ + NADH <=> Menaquinol + NAD+ (R02964, EC 1.6.5.2). Catalysed by NAD(P)H dehydrogenase (quinone): Pst134EA_026719.
- Phylloquinol <=> Phylloquinone. Phylloquinone + NADH + H+ <=> Phylloquinol + NAD+ (R03816, EC 1.6.5.2). Catalysed by NAD(P)H dehydrogenase (quinone): Pst134EA_026719.
- L-Glutamate <=> 2-Oxoglutarate. 2 L-Glutamate + NAD+ <=> L-Glutamine + 2-Oxoglutarate + NADH + H+ (R00093, EC 1.4.1.14). Catalysed by glutamate synthase (NADH): Pst134EA_002810.
- 2-Oxoglutarate <=> (R)-2-Hydroxybutane-1,2,4-tricarboxylate. Acetyl-CoA + H2O + 2-Oxoglutarate <=> (R)-2-Hydroxybutane-1,2,4-tricarboxylate + CoA (R00271, EC 2.3.3.14). Catalysed by homocitrate synthase: Pst134EA_019740.
- (R)-2-Hydroxybutane-1,2,4-tricarboxylate <=> (Z)-But-1-ene-1,2,4-tricarboxylate. (R)-2-Hydroxybutane-1,2,4-tricarboxylate <=> (Z)-But-1-ene-1,2,4-tricarboxylate + H2O (R03444, EC 4.2.1.-). Catalysed by homoaconitase: Pst134EA_023201.
- 2-Oxoglutarate <=> Succinyl-CoA. 2-Oxoglutarate + CoA + NAD+ <=> Succinyl-CoA + CO2 + NADH + H+ (R08549, EC 1.2.1.105). Catalysed by 2-oxoglutarate dehydrogenase E1 component: Pst134EA_005245; dihydrolipoyl dehydrogenase: Pst134EA_017935; 2-oxoglutarate dehydrogenase E2 component (dihydrolipoamide succinyltransferase): Pst134EA_005096.
- L-Glutamate <=> L-Glutamyl 5-phosphate. ATP + L-Glutamate <=> ADP + L-Glutamyl 5-phosphate (R00239, EC 2.7.2.11). Catalysed by glutamate 5-kinase: Pst134EA_027140, Pst134EA_027144.
- L-Glutamate <=> N-Acetyl-L-glutamate. Acetyl-CoA + L-Glutamate <=> CoA + N-Acetyl-L-glutamate (R00259, EC 2.3.1.1). Catalysed by amino-acid N-acetyltransferase: Pst134EA_020955; glutamate N-acetyltransferase / amino-acid N-acetyltransferase: Pst134EA_025861.
- N-Acetyl-L-glutamate <=> N-Acetyl-L-glutamate 5-phosphate. ATP + N-Acetyl-L-glutamate <=> ADP + N-Acetyl-L-glutamate 5-phosphate (R02649, EC 2.7.2.8). Catalysed by N-acetyl-gamma-glutamyl-phosphate reductase / acetylglutamate kinase: Pst134EA_024440.
- Uroporphyrinogen I <=> Coproporphyrinogen I. Uroporphyrinogen I <=> Coproporphyrinogen I + 4 CO2 (R04972, EC 4.1.1.37). Catalysed by uroporphyrinogen decarboxylase: Pst134EA_027967.
- Coproporphyrinogen III <=> Coproporphyrin III. Coproporphyrinogen III + 3 Oxygen <=> Coproporphyrin III + 3 Hydrogen peroxide (R04178, EC 1.3.3.15). Catalysed by protoporphyrinogen/coproporphyrinogen III oxidase: Pst134EA_028937.
- Heme <=> Heme O. Heme + H2O + trans,trans-Farnesyl diphosphate <=> Heme O + Diphosphate (R07411, EC 2.5.1.141). Catalysed by heme o synthase: Pst134EA_002952.
- Heme O <=> Heme A. Heme O + H2O + 2 Acceptor <=> Heme A + 2 Reduced acceptor (R07412, EC 1.17.99.9). Catalysed by heme a synthase: Pst134EA_011202.
- 3-Phospho-D-glycerate <=> 3-Phospho-D-glyceroyl phosphate. ATP + 3-Phospho-D-glycerate <=> ADP + 3-Phospho-D-glyceroyl phosphate (R01512, EC 2.7.2.3). Catalysed by phosphoglycerate kinase: Pst134EA_021360, Pst134EA_031782.
- 3-Phospho-D-glycerate <=> 3-Phosphonooxypyruvate. 3-Phospho-D-glycerate + NAD+ <=> 3-Phosphonooxypyruvate + NADH + H+ (R01513, EC 1.1.1.95). Catalysed by D-3-phosphoglycerate dehydrogenase / 2-oxoglutarate reductase: Pst134EA_007053, Pst134EA_032523.
- L-Serine <=> Pyruvate. L-Serine <=> Pyruvate + Ammonia (R00220, EC 4.3.1.19). Catalysed by threonine dehydratase: Pst134EA_012995.
- O-Phospho-L-serine <=> 3-Phosphonooxypyruvate. O-Phospho-L-serine + 2-Oxoglutarate <=> 3-Phosphonooxypyruvate + L-Glutamate (R04173, EC 2.6.1.52). Catalysed by phosphoserine aminotransferase: Pst134EA_017408.
- L-Serine <=> L-Cysteine. L-Serine + Hydrogen sulfide <=> L-Cysteine + H2O (R00891, EC 4.2.1.22). Catalysed by cystathionine beta-synthase: Pst134EA_000600.
- L-Serine <=> L-Cystathionine. L-Serine + L-Homocysteine <=> L-Cystathionine + H2O (R01290, EC 4.2.1.22). Catalysed by cystathionine beta-synthase: Pst134EA_000600.
- L-Cystathionine <=> L-Cysteine. L-Cystathionine + H2O <=> L-Cysteine + Ammonia + 2-Oxobutanoate (R01001, EC 4.4.1.1). Catalysed by cystathionine gamma-lyase: Pst134EA_028986.
- 2-Oxo-5-methylthiopentanoic acid <=> Homomethionine. 2-Oxo-5-methylthiopentanoic acid + L-Amino acid <=> Homomethionine + 2-Oxo acid (R08622, EC 2.6.1.-). Catalysed by branched-chain amino acid aminotransferase: Pst134EA_011074, Pst134EA_011378.
- L-Homocysteine <=> L-Methionine. 5-Methyltetrahydropteroyltri-L-glutamate + L-Homocysteine <=> Tetrahydropteroyltri-L-glutamate + L-Methionine (R04405, EC 2.1.1.14). Catalysed by 5-methyltetrahydropteroyltriglutamate--homocysteine methyltransferase: Pst134EA_019054.
- L-Homocysteine <=> L-Methionine. S-Methyl-L-methionine + L-Homocysteine <=> 2 L-Methionine (R11063, EC 2.1.1.10). Catalysed by homocysteine S-methyltransferase: Pst134EA_007094.
- 2-Phospho-D-glycerate <=> Phosphoenolpyruvate. 2-Phospho-D-glycerate <=> Phosphoenolpyruvate + H2O (R00658, EC 4.2.1.11). Catalysed by enolase 1/2/3: Pst134EA_015436.
- 2-Phospho-D-glycerate <=> 3-Phospho-D-glycerate (R01518, EC 5.4.2.11). Catalysed by 2,3-bisphosphoglycerate-dependent phosphoglycerate mutase: Pst134EA_004872, Pst134EA_004907, Pst134EA_027865.
- Ammonia <=> L-Glutamine. L-Glutamine + H2O <=> L-Glutamate + Ammonia (R00256, EC 6.3.5.5). Catalysed by carbamoyl-phosphate synthase large subunit: Pst134EA_013398; carbamoyl-phosphate synthase small subunit: Pst134EA_023002, Pst134EA_023010; carbamoyl-phosphate synthase / aspartate carbamoyltransferase: Pst134EA_002821.
- L-Proline <=> (S)-1-Pyrroline-5-carboxylate. L-Proline + NAD+ <=> (S)-1-Pyrroline-5-carboxylate + NADH + H+ (R01248, EC 1.5.1.2). Catalysed by pyrroline-5-carboxylate reductase: Pst134EA_019488.
- L-Proline <=> (S)-1-Pyrroline-5-carboxylate. L-Proline + NADP+ <=> (S)-1-Pyrroline-5-carboxylate + NADPH + H+ (R01251, EC 1.5.1.2). Catalysed by pyrroline-5-carboxylate reductase: Pst134EA_019488.
- L-Proline <=> (S)-1-Pyrroline-5-carboxylate. L-Proline + Quinone <=> (S)-1-Pyrroline-5-carboxylate + Hydroquinone (R01253, EC 1.5.5.2). Catalysed by proline dehydrogenase: Pst134EA_025596.
- ATP + Glycerol <=> ADP + sn-Glycerol 3-phosphate (R00847, EC 2.7.1.30). Catalysed by glycerol kinase: Pst134EA_021196.
- Links sn-Glycerol 3-phosphate and Glycerol. sn-Glycerol 3-phosphate + H2O <=> Glycerol + Orthophosphate (R00841, EC 3.1.3.21). Catalysed by (DL)-glycerol-3-phosphatase: Pst134EA_004634, Pst134EA_032553.
- ATP + Glycerone <=> ADP + Glycerone phosphate (R01011, EC 2.7.1.29). Catalysed by triose/dihydroxyacetone kinase / FAD-AMP lyase (cyclizing): Pst134EA_012001.
- ADP <=> ATP. ATP + H2O <=> ADP + Orthophosphate (R00086, EC 3.6.1.5). Catalysed by Golgi apyrase: Pst134EA_027957.
- Links 1-Acylglycerol and Glycerol. 1-Acylglycerol + H2O <=> Glycerol + Fatty acid (R01351, EC 3.1.1.23). Catalysed by acylglycerol lipase: Pst134EA_009209, Pst134EA_024266, Pst134EA_031567.
- Links D-Glyceraldehyde and D-Glycerate. D-Glyceraldehyde + NAD+ + H2O <=> D-Glycerate + NADH + H+ (R01752, EC 1.2.1.3). Catalysed by aldehyde dehydrogenase (NAD+): Pst134EA_004723, Pst134EA_004724, Pst134EA_009153, Pst134EA_020715, Pst134EA_026680, Pst134EA_026681; aldehyde dehydrogenase family 7 member A1: Pst134EA_000687.
- Links Triacylglycerol and 1,2-Diacyl-sn-glycerol. Triacylglycerol + H2O <=> 1,2-Diacyl-sn-glycerol + Fatty acid (R02250, EC 3.1.1.3). Catalysed by triacylglycerol lipase: Pst134EA_019456, Pst134EA_024274, Pst134EA_031575, Pst134EA_032031; lipase ATG15: Pst134EA_015684.
- 1,2-Diacyl-sn-glycerol <=> Phosphatidate. Phosphatidate + H2O <=> 1,2-Diacyl-sn-glycerol + Orthophosphate (R02239, EC 3.1.3.4). Catalysed by phosphatidate phosphatase LPIN: Pst134EA_002667; diacylglycerol diphosphate phosphatase / phosphatidate phosphatase: Pst134EA_004793, Pst134EA_020724.
- CDP-diacylglycerol <=> Phosphatidylserine. CDP-diacylglycerol + L-Serine <=> CMP + Phosphatidylserine (R01800, EC 2.7.8.8). Catalysed by CDP-diacylglycerol---serine O-phosphatidyltransferase: Pst134EA_002870, Pst134EA_002874.
- Phosphatidylserine <=> Phosphatidylethanolamine. Phosphatidylserine <=> Phosphatidylethanolamine + CO2 (R02055, EC 4.1.1.65). Catalysed by phosphatidylserine decarboxylase: Pst134EA_000678, Pst134EA_013612.
- Phosphatidylethanolamine <=> Phosphatidate. Phosphatidylethanolamine + H2O <=> Ethanolamine + Phosphatidate (R02051, EC 3.1.4.4). Catalysed by phospholipase D1/2: Pst134EA_007257, Pst134EA_011283.
- Phosphatidate <=> CDP-diacylglycerol. CTP + Phosphatidate <=> Diphosphate + CDP-diacylglycerol (R01799, EC 2.7.7.41). Catalysed by phosphatidate cytidylyltransferase: Pst134EA_015062.
- Phosphatidylcholine <=> Phosphatidate. Phosphatidylcholine + H2O <=> Phosphatidate + Choline (R01310, EC 3.1.4.4). Catalysed by phospholipase D1/2: Pst134EA_007257, Pst134EA_011283.
- Phosphatidate <=> 1-Acyl-sn-glycerol 3-phosphate. Phosphatidate + CoA <=> 1-Acyl-sn-glycerol 3-phosphate + Acyl-CoA (R02241, EC 2.3.1.51). Catalysed by lysophosphatidate acyltransferase: Pst134EA_026784; lysophospholipid acyltransferase: Pst134EA_011079.
- Links 1,2-Diacyl-sn-glycerol and Triacylglycerol. Phospholipid + 1,2-Diacyl-sn-glycerol <=> Lysophospholipid + Triacylglycerol (R05333, EC 2.3.1.158). Catalysed by phospholipid:diacylglycerol acyltransferase: Pst134EA_011137.
- 1,2-Diacyl-sn-glycerol <=> Phosphatidate. CTP + 1,2-Diacyl-sn-glycerol <=> CDP + Phosphatidate (R09944, EC 2.7.1.174). Catalysed by diacylglycerol kinase (CTP): Pst134EA_019480.
- Phosphatidylethanolamine <=> Phosphatidyl-N-methylethanolamine. S-Adenosyl-L-methionine + Phosphatidylethanolamine <=> S-Adenosyl-L-homocysteine + Phosphatidyl-N-methylethanolamine (R02056, EC 2.1.1.17). Catalysed by phosphatidylethanolamine/phosphatidyl-N-methylethanolamine N-methyltransferase: Pst134EA_017921; phosphatidylethanolamine N-methyltransferase: Pst134EA_017942.
- Phosphatidyl-N-methylethanolamine <=> Phosphatidyl-N-dimethylethanolamine. S-Adenosyl-L-methionine + Phosphatidyl-N-methylethanolamine <=> S-Adenosyl-L-homocysteine + Phosphatidyl-N-dimethylethanolamine (R03424, EC 2.1.1.71). Catalysed by phosphatidylethanolamine/phosphatidyl-N-methylethanolamine N-methyltransferase: Pst134EA_017921.
- Phosphatidyl-N-dimethylethanolamine <=> Phosphatidylcholine. S-Adenosyl-L-methionine + Phosphatidyl-N-dimethylethanolamine <=> S-Adenosyl-L-homocysteine + Phosphatidylcholine (R01320, EC 2.1.1.71). Catalysed by phosphatidylethanolamine/phosphatidyl-N-methylethanolamine N-methyltransferase: Pst134EA_017921.
- Phosphatidylethanolamine <=> 1,2-Diacyl-sn-glycerol. CDP-ethanolamine + 1,2-Diacyl-sn-glycerol <=> CMP + Phosphatidylethanolamine (R02057, EC 2.7.8.1). Catalysed by ethanolaminephosphotransferase: Pst134EA_007823, Pst134EA_015647, Pst134EA_031251.
- Phosphatidylserine <=> Phosphatidylethanolamine. Phosphatidylethanolamine + L-Serine <=> Phosphatidylserine + Ethanolamine (R07376, EC 2.7.8.29). Catalysed by phosphatidylserine synthase 2: Pst134EA_005064.
- ADP <=> ATP. ATP + NDP <=> ADP + Nucleoside triphosphate (R00331, EC 2.7.4.6). Catalysed by nucleoside-diphosphate kinase: Pst134EA_017140.
- L-Ornithine <=> L-Glutamate 5-semialdehyde. L-Ornithine + 2-Oxoglutarate <=> L-Glutamate 5-semialdehyde + L-Glutamate (R00667, EC 2.6.1.13). Catalysed by ornithine--oxo-acid transaminase: Pst134EA_016002.
- L-Glutamate 5-semialdehyde <=> L-Glutamyl 5-phosphate. L-Glutamate 5-semialdehyde + Orthophosphate + NADP+ <=> L-Glutamyl 5-phosphate + NADPH + H+ (R03313, EC 1.2.1.41). Catalysed by glutamate-5-semialdehyde dehydrogenase: Pst134EA_015078.
- N-Acetyl-L-glutamate 5-semialdehyde <=> N-Acetyl-L-glutamate 5-phosphate. N-Acetyl-L-glutamate 5-semialdehyde + Orthophosphate + NADP+ <=> N-Acetyl-L-glutamate 5-phosphate + NADPH + H+ (R03443, EC 1.2.1.38). Catalysed by N-acetyl-gamma-glutamyl-phosphate reductase / acetylglutamate kinase: Pst134EA_024440.
- L-Ornithine <=> Putrescine. L-Ornithine <=> Putrescine + CO2 (R00670, EC 4.1.1.17). Catalysed by ornithine decarboxylase: Pst134EA_021287.
- N-Methylputrescine <=> 1-Methylpyrrolinium. N-Methylputrescine + Oxygen + H+ <=> 1-Methylpyrrolinium + Hydrogen peroxide + Ammonia (R04027, EC 1.4.3.21). Catalysed by primary-amine oxidase: Pst134EA_029212.
